NAD metabolism in Brachyspira pilosicoli B2904
Subsystem of AGORA2 Brachyspira pilosicoli B2904, a genome-scale metabolic model of Brachyspira pilosicoli B2904, version 2.01. It holds 13 reactions and 15 genes.

1. NAD Kinase, EC 2.7.1.23
   ATP + NAD+ => ADP + H+ + NADP+  (cytosol)
   Genes: g.24488.CDS.1960
   Rhea 18632; KEGG R00104; MetaNetX MNXR101882

2. NAD kinase (dTTP), EC 2.7.1.23
   dTTP + NAD+ => dTDP + H+ + NADP+  (cytosol)
   Genes: g.24488.CDS.1960
   MetaNetX MNXR94325

3. nicotinamide-nucleotide adenylyltransferase, EC 2.7.7.1, 2.7.7.18
   ATP + H+ + NMN => NAD+ + Diphosphate  (cytosol)
   Genes: g.24488.CDS.2386 or g.24488.CDS.1393
   Rhea 21363; KEGG R00137; MetaNetX MNXR95841

4. NMN phosphatase, EC 3.1.3.2
   ADP + H+ + NMN => ATP + N-Ribosylnicotinamide  (cytosol)
   Genes: g.24488.CDS.2386 or g.24488.CDS.2488
   MetaNetX MNXR4644

5. Purine-Nucleoside Phosphorylase, EC 2.4.2.-, 2.4.2.1
   phosphate + N-Ribosylnicotinamide <=> H+ + Nicotinamide + alpha-D-Ribose 1-phosphate  (cytosol)
   Genes: g.24488.CDS.1317
   KEGG R02294; MetaNetX MNXR103048

6. nicotinamidase, EC 3.5.1.19
   H2O + Nicotinamide => Nicotinate + Ammonium  (cytosol)
   Genes: g.24488.CDS.2205 or g.24488.CDS.1771
   MetaNetX MNXR83458

7. NAPRTase, EC 2.4.2.11
   H+ + Nicotinate + 5-Phospho-alpha-D-ribose 1-diphosphate => Nicotinate D-ribonucleotide + Diphosphate  (cytosol)
   Genes: g.24488.CDS.2046
   MetaNetX MNXR101910

8. Nicotinate-Nucleotide Adenylyltransferase, EC 2.7.7.1, 2.7.7.18
   ATP + H+ + Nicotinate D-ribonucleotide => Deamino-NAD+ + Diphosphate  (cytosol)
   Genes: 1133568.3.1408_4.peg
   Rhea 22863; KEGG R03005; MetaNetX MNXR101978

9. NAD synthase (nh3), EC 6.3.1.5, 6.3.5.1
   ATP + Deamino-NAD+ + Ammonium => AMP + H+ + NAD+ + Diphosphate  (cytosol)
   Genes: 1133568.3.1210.peg or 1133568.3.1211.peg
   Rhea 21191; KEGG R00189; MetaNetX MNXR101897

10. NAD Synthase (Glutamine-Hydrolysing), EC 6.3.5.1
   ATP + Deamino-NAD+ + L-glutamine + H2O => AMP + L-glutamate + H+ + NAD+ + Diphosphate  (cytosol)
   Genes: g.24488.CDS.1879 or g.24488.CDS.1772
   Rhea 24387; KEGG R00257; MetaNetX MNXR97678

11. Nicotinate-nucleotide dimethylbenzimidazole phosphoribosyltransferase, EC 2.4.2.21
   5,6-Dimethylbenzimidazole + Nicotinate D-ribonucleotide => N1-(5-Phospho-alpha-D-ribosyl)-5,6-dimethylbenzimidazole + H+ + Nicotinate  (cytosol)
   MetaNetX MNXR3837

12. nucleotide phosphatase, EC 2.4.2.1
   H+ + Nicotinate + alpha-D-Ribose 1-phosphate <=> Nicotinate D-ribonucleoside + phosphate  (cytosol)
   Genes: g.24488.CDS.1317
   MetaNetX MNXR3856

13. Nicotinate D-Ribonucleotide Phosphohydrolase, EC 3.1.3.-, 3.1.3.5
   H2O + Nicotinate D-ribonucleotide => Nicotinate D-ribonucleoside + phosphate  (cytosol)
   Genes: g.24488.CDS.1085 or g.24488.CDS.977
   Rhea 30938; KEGG R03346; MetaNetX MNXR102027